AGORA2 Escherichia coli 3003: Glycerophospholipid metabolism (part 2 of 2)
Organism: Escherichia coli 3003
205 reactions and 75 genes.

106. isotetradecanoyl-1-acylglycerol-3-phosphate O-acyltransferase (ACOAAGPATI14), EC 2.3.1.51
   1-isotetradecanoyl-sn-glycerol 3-phosphate (12-methyl-tridecanoyl, iso-C14) + fa1coa,Iso-C14:0 CoA Isotetradecanoyl-CoA -> Coenzyme A + proton + 1,2-diisotetradecanoyl-sn-glycerol 3-phosphate (12-methyl-tridecanoyl, iso-C14)  (cytosol)
   Genes: EC3003_RS15635 or WP_000965712.1

107. isotetradecanoyl-phosphatidate cytidylyltransferase (DASYNI14), EC 2.7.7.41
   CTP + proton + 1,2-diisotetradecanoyl-sn-glycerol 3-phosphate (12-methyl-tridecanoyl, iso-C14) -> CDP-1,2-diisotetradecanoylglycerol (12-methyl-tridecanoyl, iso-C14) + Diphosphate  (cytosol)
   Genes: EC3003_RS01250 or WP_000922439.1

108. isotetradecanoyl-CDPdiacylglycerolsn-glycerol-3-phosphate 3-phosphatidyltransferase (PGSAI14), EC 2.7.8.5
   CDP-1,2-diisotetradecanoylglycerol (12-methyl-tridecanoyl, iso-C14) + Glycerol 3-phosphate -> CMP + proton + Phosphatidylglycerophosphate (12-methyltridecanoyl, iso-C14)  (cytosol)
   Genes: EC3003_RS08195 or WP_001160187.1

109. isotetradecanoyl-Phosphatidylglycerophosphate phosphohydrolase (PGPPI14), EC 3.1.3.27
   Water + Phosphatidylglycerophosphate (12-methyltridecanoyl, iso-C14) -> Phosphatidylglycerol (12-methyltridecanoyl, iso-C14) + hydrogenphosphate  (cytosol)
   Genes: (WP_000154049.1 or EC3003_RS02375) or (WP_001256554.1 or EC3003_RS05495)

110. isotetradecanoyl-CDPdiacylglycerol-serine O-phosphatidyltransferase (PSSAI14), EC 2.7.8.8
   CDP-1,2-diisotetradecanoylglycerol (12-methyl-tridecanoyl, iso-C14) + L-serine -> CMP + proton + Phosphatidylserine (12-methyl-tridecanoyl, iso-C14)  (cytosol)
   Genes: EC3003_RS13560

111. isotetradecanoyl-phosphatidylserine decarboxylase (PSDI14), EC 4.1.1.65
   proton + Phosphatidylserine (12-methyl-tridecanoyl, iso-C14) -> Carbon dioxide + Phosphatidylethanolamine (12-methyl-tridecanoyl, iso-C14)  (cytosol)
   Genes: EC3003_RS21865

112. isopentadecanoyl-glycerol-3-phosphate O-acyltransferase (G3PATI15), EC 2.3.1.15
   Glycerol 3-phosphate + proton + fa3coa,Iso-C15:0 CoA Isopentadecanoyl-CoA -> 1-isopentadecanoyl-sn-glycerol 3-phosphate (13-methyl-tetradecanoyl, iso-C15) + Coenzyme A  (cytosol)
   Genes: (EC3003_RS20930 or WP_001272795.1) or (EC3003_RS04665 and EC3003_RS15865)

113. isopentadecanoyl-1-acylglycerol-3-phosphate O-acyltransferase (ACOAAGPATI15), EC 2.3.1.51
   1-isopentadecanoyl-sn-glycerol 3-phosphate (13-methyl-tetradecanoyl, iso-C15) + fa3coa,Iso-C15:0 CoA Isopentadecanoyl-CoA -> Coenzyme A + proton + 1,2-diisopentadecanoyl-sn-glycerol 3-phosphate (13-methyl-tetradecanoyl, iso-C15)  (cytosol)
   Genes: WP_000965712.1 or EC3003_RS15635

114. isopentadecanoyl-phosphatidate cytidylyltransferase (DASYNI15), EC 2.7.7.41
   CTP + proton + 1,2-diisopentadecanoyl-sn-glycerol 3-phosphate (13-methyl-tetradecanoyl, iso-C15) -> CDP-1,2-diisopentadecanoylglycerol (13-methyl-tetradecanoyl, iso-C15) + Diphosphate  (cytosol)
   Genes: WP_000922439.1 or EC3003_RS01250

115. isopentadecanoyl-CDPdiacylglycerolsn-glycerol-3-phosphate 3-phosphatidyltransferase (PGSAI15), EC 2.7.8.5
   CDP-1,2-diisopentadecanoylglycerol (13-methyl-tetradecanoyl, iso-C15) + Glycerol 3-phosphate -> CMP + proton + Phosphatidylglycerophosphate (13-methyltetradecanoyl, iso-C15)  (cytosol)
   Genes: WP_001160187.1 or EC3003_RS08195

116. isopentadecanoyl-Phosphatidylglycerophosphate phosphohydrolase (PGPPI15), EC 3.1.3.27
   Water + Phosphatidylglycerophosphate (13-methyltetradecanoyl, iso-C15) -> Phosphatidylglycerol (13-methyltetradecanoyl, iso-C15) + hydrogenphosphate  (cytosol)
   Genes: (WP_000154049.1 or EC3003_RS02375) or (WP_001256554.1 or EC3003_RS05495)

117. isopentadecanoyl-CDPdiacylglycerol-serine O-phosphatidyltransferase (PSSAI15), EC 2.7.8.8
   CDP-1,2-diisopentadecanoylglycerol (13-methyl-tetradecanoyl, iso-C15) + L-serine -> CMP + proton + Phosphatidylserine (13-methyl-tetradecanoyl, iso-C15)  (cytosol)
   Genes: EC3003_RS13560

118. isopentadecanoyl-phosphatidylserine decarboxylase (PSDI15), EC 4.1.1.65
   proton + Phosphatidylserine (13-methyl-tetradecanoyl, iso-C15) -> Carbon dioxide + Phosphatidylethanolamine (13-methyl-tetradecanoyl, iso-C15)  (cytosol)
   Genes: EC3003_RS21865

119. isohexadecanoyl-glycerol-3-phosphate O-acyltransferase (G3PATI16), EC 2.3.1.15
   Glycerol 3-phosphate + proton + fa6coa,Iso-C16:0 CoA Isohexadecanoyl-CoA -> 1-isohexadecanoyl-sn-glycerol 3-phosphate (14-methyl-pentadecanoyl, iso-C16) + Coenzyme A  (cytosol)
   Genes: (EC3003_RS20930 or WP_001272795.1) or (EC3003_RS15865 and EC3003_RS04665)

120. isohexadecanoyl-1-acylglycerol-3-phosphate O-acyltransferase (ACOAAGPATI16), EC 2.3.1.51
   1-isohexadecanoyl-sn-glycerol 3-phosphate (14-methyl-pentadecanoyl, iso-C16) + fa6coa,Iso-C16:0 CoA Isohexadecanoyl-CoA -> Coenzyme A + proton + 1,2-diisohexadecanoyl-sn-glycerol 3-phosphate (14-methyl-pentadecanoyl, iso-C16)  (cytosol)
   Genes: EC3003_RS15635 or WP_000965712.1

121. isohexadecanoyl-phosphatidate cytidylyltransferase (DASYNI16), EC 2.7.7.41
   CTP + proton + 1,2-diisohexadecanoyl-sn-glycerol 3-phosphate (14-methyl-pentadecanoyl, iso-C16) -> CDP-1,2-diisohexadecanoylglycerol (14-methyl-pentadecanoyl, iso-C16) + Diphosphate  (cytosol)
   Genes: EC3003_RS01250 or WP_000922439.1

122. isohexadecanoyl-CDPdiacylglycerolsn-glycerol-3-phosphate 3-phosphatidyltransferase (PGSAI16), EC 2.7.8.5
   CDP-1,2-diisohexadecanoylglycerol (14-methyl-pentadecanoyl, iso-C16) + Glycerol 3-phosphate -> CMP + proton + Phosphatidylglycerophosphate (14-methylpentadecanoyl, iso-C16)  (cytosol)
   Genes: WP_001160187.1 or EC3003_RS08195

123. isohexadecanoyl-Phosphatidylglycerophosphate phosphohydrolase (PGPPI16), EC 3.1.3.27
   Water + Phosphatidylglycerophosphate (14-methylpentadecanoyl, iso-C16) -> Phosphatidylglycerol (14-methylpentadecanoyl, iso-C16) + hydrogenphosphate  (cytosol)
   Genes: (EC3003_RS02375 or WP_000154049.1) or (WP_001256554.1 or EC3003_RS05495)

124. isohexadecanoyl-CDPdiacylglycerol-serine O-phosphatidyltransferase (PSSAI16), EC 2.7.8.8
   CDP-1,2-diisohexadecanoylglycerol (14-methyl-pentadecanoyl, iso-C16) + L-serine -> CMP + proton + Phosphatidylserine (14-methyl-pentadecanoyl, iso-C16)  (cytosol)
   Genes: EC3003_RS13560

125. isohexadecanoyl-phosphatidylserine decarboxylase (PSDI16), EC 4.1.1.65
   proton + Phosphatidylserine (14-methyl-pentadecanoyl, iso-C16) -> Carbon dioxide + Phosphatidylethanolamine (14-methyl-pentadecanoyl, iso-C16)  (cytosol)
   Genes: EC3003_RS21865

126. isoheptadecanoyl-glycerol-3-phosphate O-acyltransferase (G3PATI17), EC 2.3.1.15
   Glycerol 3-phosphate + fa11coa, Iso-C17:0 CoA Isoheptadecanoyl-CoA -> 1-isoheptadecanoyl-sn-glycerol 3-phosphate (15-methyl-hexadecanoyl, iso-C17) + Coenzyme A  (cytosol)
   Genes: (EC3003_RS20930 or WP_001272795.1) or (EC3003_RS15865 and EC3003_RS04665)

127. isoheptadecanoyl-1-acylglycerol-3-phosphate O-acyltransferase (ACOAAGPATI17), EC 2.3.1.51
   1-isoheptadecanoyl-sn-glycerol 3-phosphate (15-methyl-hexadecanoyl, iso-C17) + fa11coa, Iso-C17:0 CoA Isoheptadecanoyl-CoA -> Coenzyme A + 1,2-diisoheptadecanoyl-sn-glycerol 3-phosphate (15-methyl-hexadecanoyl, iso-C17)  (cytosol)
   Genes: EC3003_RS15635 or WP_000965712.1

128. isoheptadecanoyl-phosphatidate cytidylyltransferase (DASYNI17), EC 2.7.7.41
   CTP + proton + 1,2-diisoheptadecanoyl-sn-glycerol 3-phosphate (15-methyl-hexadecanoyl, iso-C17) -> CDP-1,2-diisoheptadecanoylglycerol (15-methyl-hexadecanoyl, iso-C17) + Diphosphate  (cytosol)
   Genes: EC3003_RS01250 or WP_000922439.1

129. isoheptadecanoyl-CDPdiacylglycerolsn-glycerol-3-phosphate 3-phosphatidyltransferase (PGSAI17), EC 2.7.8.5
   CDP-1,2-diisoheptadecanoylglycerol (15-methyl-hexadecanoyl, iso-C17) + Glycerol 3-phosphate -> CMP + proton + Phosphatidylglycerophosphate (15-methyl-hexadecanoyl, iso-C17)  (cytosol)
   Genes: WP_001160187.1 or EC3003_RS08195

130. isoheptadecanoyl-Phosphatidylglycerophosphate phosphohydrolase (PGPPI17), EC 3.1.3.27
   Water + Phosphatidylglycerophosphate (15-methyl-hexadecanoyl, iso-C17) -> Phosphatidylglycerol (15-methyl-hexadecanoyl, iso-C17) + hydrogenphosphate  (cytosol)
   Genes: (WP_000154049.1 or EC3003_RS02375) or (EC3003_RS05495 or WP_001256554.1)

131. isoheptadecanoyl-CDPdiacylglycerol-serine O-phosphatidyltransferase (PSSAI17), EC 2.7.8.8
   CDP-1,2-diisoheptadecanoylglycerol (15-methyl-hexadecanoyl, iso-C17) + L-serine -> CMP + proton + Phosphatidylserine (15-methyl-hexadecanoyl, iso-C17)  (cytosol)
   Genes: EC3003_RS13560

132. isoheptadecanoyl-phosphatidylserine decarboxylase (PSDI17), EC 4.1.1.65
   proton + Phosphatidylserine (15-methyl-hexadecanoyl, iso-C17) -> Carbon dioxide + Phosphatidylethanolamine (15-methyl-hexadecanoyl, iso-C17)  (cytosol)
   Genes: EC3003_RS21865

133. glycerol-3-phosphate cytidylyltransferase (G3PCT), EC 2.7.7.39
   CTP + Glycerol 3-phosphate + proton -> CDPglycerol + Diphosphate  (cytosol)
   Genes: EC3003_RS01575 or WP_000859539.1

134. Glycerol-3-Phosphate Dehydrogenase (NAD) (G3PD1), EC 1.1.1.94
   Glycerol 3-phosphate + Nicotinamide adenine dinucleotide <-> Dihydroxyacetone phosphate + proton + Nicotinamide adenine dinucleotide - reduced  (cytosol)
   Genes: EC3003_RS18415 or EC3003_RS18415

135. Alkaline Phosphatase (ALKP), EC 3.1.3.1
   Dihydroxyacetone phosphate + Water -> glycerone + hydrogenphosphate  (cytosol)
   Genes: (WP_000814389.1 or EC3003_RS02200) or WP_000114251.1

136. Acyl-CoA:glycerone-phosphate O-acyltransferase (GPOAT)
   Acyl coenzyme A + Dihydroxyacetone phosphate <-> 1-acylglycerone 3-phosphate(2-) + Coenzyme A + proton  (cytosol)
   Genes: WP_001122785.1 or EC3003_RS20765

137. glycerol-3-phosphate dehydrogenase (NADP) (G3PD2), EC 1.1.1.94
   Glycerol 3-phosphate + Nicotinamide adenine dinucleotide phosphate -> Dihydroxyacetone phosphate + proton + Nicotinamide adenine dinucleotide phosphate - reduced  (cytosol)
   Genes: EC3003_RS18415 or EC3003_RS18415

138. glycerol-3-phosphate dehydrogenase (ubiquinone-8) (G3PD5), EC 1.1.99.5
   Glycerol 3-phosphate + Ubiquinone-8 -> Dihydroxyacetone phosphate + Ubiquinol-8  (cytosol)
   Genes: WP_000448168.1

139. glycerol-3-phosphate dehydrogenase (menaquinone-8) (G3PD6), EC 1.1.99.5
   Glycerol 3-phosphate + Menaquinone 8 -> Dihydroxyacetone phosphate + Menaquinol 8  (cytosol)
   Genes: EC3003_RS17465 or (EC3003_RS11805 and (WP_001209946.1 or EC3003_RS11810))

140. glycerol-3-phosphate dehydrogenase (demethylmenaquinone-8) (G3PD7), EC 1.1.99.5
   2-Demethylmenaquinone 8 + Glycerol 3-phosphate -> 2-Demethylmenaquinol 8 + Dihydroxyacetone phosphate  (cytosol)
   Genes: EC3003_RS17465 or (EC3003_RS11805 and (EC3003_RS11810 or WP_001209946.1))

141. glycerol 3 phosphate dehydrogenase FAD irreversible (G3PD8i)
   Flavin adenine dinucleotide oxidized + Glycerol 3-phosphate -> Dihydroxyacetone phosphate + Flavin adenine dinucleotide reduced  (cytosol)
   Genes: (EC3003_RS11810 or WP_001209946.1) or EC3003_RS17465 or EC3003_RS11805 or WP_000448168.1

142. Phosphatidylserine syntase (n-C14:0) (PSSA140), EC 2.7.8.8
   CDP-1,2-ditetradecanoylglycerol + L-serine -> CMP + proton + phosphatidylserine (ditetradecanoyl, n-C14:0)  (cytosol)
   Genes: EC3003_RS13560

143. Phosphatidylserine decarboxylase (n-C14:0) (PSD140), EC 4.1.1.65
   proton + phosphatidylserine (ditetradecanoyl, n-C14:0) -> Carbon dioxide + phosphatidylethanolamine (ditetradecanoyl, n-C14:0)  (cytosol)
   Genes: EC3003_RS21865

144. N-Acyl-L-amino-acid amidohydrolase (ALAAH)
   N-Acyl-L-amino acid + Water <-> R total + proton + L-2-Amino acid  (cytosol)
   Genes: WP_001277797.1

145. 6-carboxyhexanoate-CoA ligase (CHCOAL), EC 6.2.1.14
   ATP + Coenzyme A + Pimelate -> AMP + Pimeloyl-CoA + Diphosphate  (cytosol)

146. diacylglycerol kinase (n-C12:0) (DAGK120), EC 2.7.1.107
   1,2-Diacyl-sn-glycerol (didodecanoyl, n-C12:0) + ATP -> ADP + proton + 1,2-didodecanoyl-sn-glycerol 3-phosphate  (cytosol)
   Genes: EC3003_RS20935 or WP_000002899.1

147. diacylglycerol kinase (n-C14:0) (DAGK140), EC 2.7.1.107
   1,2-Diacyl-sn-glycerol (ditetradecanoyl, n-C14:0) + ATP -> ADP + proton + 1,2-ditetradecanoyl-sn-glycerol 3-phosphate  (cytosol)
   Genes: EC3003_RS20935 or WP_000002899.1

148. diacylglycerol kinase (n-C14:1) (DAGK141), EC 2.7.1.107
   1,2-Diacyl-sn-glycerol (ditetradec-7-enoyl, n-C14:1) + ATP -> ADP + proton + 1,2-ditetradec-7-enoyl-sn-glycerol 3-phosphate  (cytosol)
   Genes: EC3003_RS20935 or WP_000002899.1

149. diacylglycerol kinase (n-C16:0) (DAGK160), EC 2.7.1.107
   1,2-Diacyl-sn-glycerol (dihexadecanoyl, n-C16:0) + ATP -> ADP + proton + 1,2-dihexadecanoyl-sn-glycerol 3-phosphate  (cytosol)
   Genes: WP_000002899.1 or EC3003_RS20935

150. diacylglycerol kinase (n-C16:1) (DAGK161), EC 2.7.1.107
   1,2-Diacyl-sn-glycerol (dihexadec-9-enoyl, n-C16:1) + ATP -> ADP + proton + 1,2-dihexadec-9-enoyl-sn-glycerol 3-phosphate  (cytosol)
   Genes: EC3003_RS20935 or WP_000002899.1

151. diacylglycerol kinase (n-C18:0) (DAGK180), EC 2.7.1.107
   1,2-Diacyl-sn-glycerol (dioctadecanoyl, n-C18:0) + ATP -> ADP + proton + 1,2-dioctadecanoyl-sn-glycerol 3-phosphate  (cytosol)
   Genes: WP_000002899.1 or EC3003_RS20935

152. diacylglycerol kinase (n-C18:1) (DAGK181), EC 2.7.1.107
   1,2-Diacyl-sn-glycerol (dioctadec-11-enoyl, n-C18:1) + ATP -> ADP + proton + 1,2-dioctadec-11-enoyl-sn-glycerol 3-phosphate  (cytosol)
   Genes: WP_000002899.1 or EC3003_RS20935

153. Ethanolamine-Phosphate Cytidylyltransferase (EPCTX), EC 2.7.7.14
   (2-Aminoethyl)phosphonate + CTP + proton -> CMP-2-aminoethylphosphonate + Diphosphate  (cytosol)
   Genes: EC3003_RS03290

154. Glycerophosphodiester Phosphodiesterase (Glycerophosphocholine) (GPDDA1), EC 3.1.4.2, 3.1.4.46
   sn-Glycero-3-phosphocholine + Water -> Choline + Glycerol 3-phosphate + proton  (cytosol)
   Genes: (EC3003_RS06420 or WP_000073606.1 or WP_000779081.1 or EC3003_RS17560) or EC3003_RS11795

155. Choline dehydrogenase (NADP) (CHOLDH)
   Choline + Nicotinamide adenine dinucleotide phosphate <-> betaine aldehyde + proton + Nicotinamide adenine dinucleotide phosphate - reduced  (cytosol)
   Genes: EC3003_RS18335 or WP_001058802.1 or WP_000737363.1 or EC3003_RS05320 or WP_000645206.1 or WP_001314371.1 or EC3003_RS22380 or EC3003_RS02035 or EC3003_RS06195 or EC3003_RS19865

156. Phosphatidylcholine:Sterol O-Acyltransferase (HMR_0634), EC 2.3.1.43
   cholesterol + Phosphatidylcholine -> lysophosphatidylcholine + cholesterol ester  (cytosol)
   Genes: EC3003_RS08470 or WP_000638123.1 or WP_000524951.1

157. Lysolecithin 2,3-acylmutase (LPCHOL23AM)
   2-Acyl-Sn-Glycero-3-Phosphocholine <-> lysophosphatidylcholine  (cytosol)
   Genes: WP_000071137.1 or EC3003_RS16395

158. anteisoheptadecanoyl-Diacylglycerol kinase (IAHDGK), EC 2.7.1.107
   1,2-Dianteisoheptadecanoyl-sn-glycerol + ATP -> ADP + proton + 1,2-dianteisoheptadecanoyl-sn-glycerol 3-phosphate (14-methyl-hexadecanoyl, anteiso-C17)  (cytosol)
   Genes: EC3003_RS20935 or WP_000002899.1

159. anteisopentadecanoyl-Diacylglycerol kinase (IAPDGK), EC 2.7.1.107
   1,2-Dianteisopentadecanoyl-sn-glycerol + ATP -> ADP + proton + 1,2-dianteisopentadecanoyl-sn-glycerol 3-phosphate (12-methyl-tetradecanoyl, anteiso-C15)  (cytosol)
   Genes: EC3003_RS20935 or WP_000002899.1

160. isoheptadecanoyl-Diacylglycerol kinase (IHDGK), EC 2.7.1.107
   1,2-Diisoheptadecanoyl-sn-glycerol + ATP -> ADP + proton + 1,2-diisoheptadecanoyl-sn-glycerol 3-phosphate (15-methyl-hexadecanoyl, iso-C17)  (cytosol)
   Genes: EC3003_RS20935 or WP_000002899.1

161. isohexadecanoyl-Diacylglycerol kinase (IHXDGK), EC 2.7.1.107
   1,2-Diisohexadecanoyl-sn-glycerol + ATP -> ADP + proton + 1,2-diisohexadecanoyl-sn-glycerol 3-phosphate (14-methyl-pentadecanoyl, iso-C16)  (cytosol)
   Genes: WP_000002899.1 or EC3003_RS20935

162. isopentadecanoyl-Diacylglycerol kinase (IPDGK), EC 2.7.1.107
   1,2-Diisopentadecanoyl-sn-glycerol + ATP -> ADP + proton + 1,2-diisopentadecanoyl-sn-glycerol 3-phosphate (13-methyl-tetradecanoyl, iso-C15)  (cytosol)
   Genes: EC3003_RS20935 or WP_000002899.1

163. isotetradecanoyl-Diacylglycerol kinase (ITDGK), EC 2.7.1.107
   1,2-Diisotetradecanoyl-sn-glycerol + ATP -> ADP + proton + 1,2-diisotetradecanoyl-sn-glycerol 3-phosphate (12-methyl-tridecanoyl, iso-C14)  (cytosol)
   Genes: WP_000002899.1 or EC3003_RS20935

164. Lysophospholipase L1 (2-acylglycerophosphoethanolamine, n-C12:0) (LPLIPAL1E120), EC 3.1.1.5
   1-Acyl-sn-glycero-3-phosphoethanolamine (n-C12:0) + Water -> laurate + sn-Glycero-3-phosphoethanolamine + proton  (cytosol)
   Genes: EC3003_RS19605 or WP_000487667.1

165. Glycerophosphodiester phosphodiesterase (Glycerophosphoethanolamine) (GPDDA2), EC 3.1.4.46
   sn-Glycero-3-phosphoethanolamine + Water -> Ethanolamine + Glycerol 3-phosphate + proton  (cytosol)
   Genes: (WP_000779081.1 or EC3003_RS17560 or EC3003_RS06420 or WP_000073606.1) or EC3003_RS11795

166. Lysophospholipase L1 (2-acylglycerophosphoethanolamine, n-C14:0) (LPLIPAL1E140), EC 3.1.1.5
   1-Acyl-sn-glycero-3-phosphoethanolamine (n-C14:0) + Water -> sn-Glycero-3-phosphoethanolamine + proton + tetradecanoate (n-C14:0)  (cytosol)
   Genes: WP_000487667.1 or EC3003_RS19605

167. Lysophospholipase L1 (2-acylglycerophosphoethanolamine, n-C14:1) (LPLIPAL1E141), EC 3.1.1.5
   1-Acyl-sn-glycero-3-phosphoethanolamine (n-C14:1) + Water -> sn-Glycero-3-phosphoethanolamine + proton + tetradecenoate (n-C14:1)  (cytosol)
   Genes: WP_000487667.1 or EC3003_RS19605

168. Lysophospholipase L1 (2-acylglycerophosphoethanolamine, n-C16:0) (LPLIPAL1E160), EC 3.1.1.5
   1-Acyl-sn-glycero-3-phosphoethanolamine (n-C16:0) + Water -> sn-Glycero-3-phosphoethanolamine + proton + Hexadecanoate (n-C16:0)  (cytosol)
   Genes: WP_000487667.1 or EC3003_RS19605

169. Lysophospholipase L1 (2-acylglycerophosphoethanolamine, n-C16:1) (LPLIPAL1E161), EC 3.1.1.5
   1-Acyl-sn-glycero-3-phosphoethanolamine (n-C16:1) + Water -> sn-Glycero-3-phosphoethanolamine + proton + Hexadecenoate (n-C16:1)  (cytosol)
   Genes: WP_000487667.1 or EC3003_RS19605

170. Lysophospholipase L1 (2-acylglycerophosphoethanolamine, n-C18:0) (LPLIPAL1E180), EC 3.1.1.5
   1-Acyl-sn-glycero-3-phosphoethanolamine (n-C18:0) + Water -> sn-Glycero-3-phosphoethanolamine + proton + octadecanoate (n-C18:0)  (cytosol)
   Genes: WP_000487667.1 or EC3003_RS19605

171. Lysophospholipase L1 (2-acylglycerophosphoethanolamine, n-C18:1) (LPLIPAL1E181), EC 3.1.1.5
   1-Acyl-sn-glycero-3-phosphoethanolamine (n-C18:1) + Water -> sn-Glycero-3-phosphoethanolamine + proton + octadecenoate (n-C18:1)  (cytosol)
   Genes: WP_000487667.1 or EC3003_RS19605

172. Lysophospholipase L1 (2-acylglycerophosphoglycerol, n-C12:0) (LPLIPAL1G120), EC 3.1.1.5
   1-Acyl-sn-glycero-3-phosphoglycerol (n-C12:0) + Water -> laurate + Glycerophosphoglycerol + proton  (cytosol)
   Genes: EC3003_RS19605 or WP_000487667.1

173. Glycerophosphodiester phosphodiesterase (Glycerophosphoglycerol) (GPDDA4), EC 3.1.4.46
   Glycerophosphoglycerol + Water -> Glycerol 3-phosphate + Glycerol + proton  (cytosol)
   Genes: (EC3003_RS17560 or WP_000779081.1 or WP_000073606.1 or EC3003_RS06420) or EC3003_RS11795

174. Lysophospholipase L1 (2-acylglycerophosphoglycerol, n-C14:0) (LPLIPAL1G140), EC 3.1.1.5
   1-Acyl-sn-glycero-3-phosphoglycerol (n-C14:0) + Water -> Glycerophosphoglycerol + proton + tetradecanoate (n-C14:0)  (cytosol)
   Genes: EC3003_RS19605 or WP_000487667.1

175. Lysophospholipase L1 (2-acylglycerophosphoglycerol, n-C14:1) (LPLIPAL1G141), EC 3.1.1.5
   1-Acyl-sn-glycero-3-phosphoglycerol (n-C14:1) + Water -> Glycerophosphoglycerol + proton + tetradecenoate (n-C14:1)  (cytosol)
   Genes: EC3003_RS19605 or WP_000487667.1

176. Lysophospholipase L1 (2-acylglycerophosphoglycerol, n-C16:0) (LPLIPAL1G160), EC 3.1.1.5
   1-Acyl-sn-glycero-3-phosphoglycerol (n-C16:0) + Water -> Glycerophosphoglycerol + proton + Hexadecanoate (n-C16:0)  (cytosol)
   Genes: EC3003_RS19605 or WP_000487667.1

177. Lysophospholipase L1 (2-acylglycerophosphoglycerol, n-C16:1) (LPLIPAL1G161), EC 3.1.1.5
   1-Acyl-sn-glycero-3-phosphoglycerol (n-C16:1) + Water -> Glycerophosphoglycerol + proton + Hexadecenoate (n-C16:1)  (cytosol)
   Genes: WP_000487667.1 or EC3003_RS19605

178. Lysophospholipase L1 (2-acylglycerophosphoglycerol, n-C18:0) (LPLIPAL1G180), EC 3.1.1.5
   1-Acyl-sn-glycero-3-phosphoglycerol (n-C18:0) + Water -> Glycerophosphoglycerol + proton + octadecanoate (n-C18:0)  (cytosol)
   Genes: EC3003_RS19605 or WP_000487667.1

179. Lysophospholipase L1 (2-acylglycerophosphoglycerol, n-C18:1) (LPLIPAL1G181), EC 3.1.1.5
   1-Acyl-sn-glycero-3-phosphoglycerol (n-C18:1) + Water -> Glycerophosphoglycerol + proton + octadecenoate (n-C18:1)  (cytosol)
   Genes: WP_000487667.1 or EC3003_RS19605

180. Lysophospholipase L2 (2-acylglycerophosphotidate, n-C12:0) (LPLIPAL2A120), EC 3.1.1.5
   2-dodecanoyl-sn-glycerol 3-phosphate + Water -> laurate + Glycerol 3-phosphate + 2 proton  (cytosol)
   Genes: EC3003_RS19605 or WP_000487667.1

181. Lysophospholipase L2 (2-acylglycerophosphotidate, n-C14:0) (LPLIPAL2A140), EC 3.1.1.5
   2-tetradecanoyl-sn-glycerol 3-phosphate + Water -> Glycerol 3-phosphate + 2 proton + tetradecanoate (n-C14:0)  (cytosol)
   Genes: WP_000487667.1 or EC3003_RS19605

182. Lysophospholipase L2 (2-acylglycerophosphotidate, n-C14:1) (LPLIPAL2A141), EC 3.1.1.5
   2-tetradec-7-enoyl-sn-glycerol 3-phosphate + Water -> Glycerol 3-phosphate + 2 proton + tetradecenoate (n-C14:1)  (cytosol)
   Genes: EC3003_RS19605 or WP_000487667.1

183. Lysophospholipase L2 (2-acylglycerophosphotidate, n-C16:0) (LPLIPAL2A160), EC 3.1.1.5
   2-hexadecanoyl-sn-glycerol 3-phosphate + Water -> Glycerol 3-phosphate + 2 proton + Hexadecanoate (n-C16:0)  (cytosol)
   Genes: EC3003_RS19605 or WP_000487667.1

184. Lysophospholipase L2 (2-acylglycerophosphotidate, n-C16:1) (LPLIPAL2A161), EC 3.1.1.5
   2-hexadec-9-enoyl-sn-glycerol 3-phosphate + Water -> Glycerol 3-phosphate + 2 proton + Hexadecenoate (n-C16:1)  (cytosol)
   Genes: WP_000487667.1 or EC3003_RS19605

185. Lysophospholipase L2 (2-acylglycerophosphotidate, n-C18:0) (LPLIPAL2A180), EC 3.1.1.5
   2-octadecanoyl-sn-glycerol 3-phosphate + Water -> Glycerol 3-phosphate + 2 proton + octadecanoate (n-C18:0)  (cytosol)
   Genes: WP_000487667.1 or EC3003_RS19605

186. Lysophospholipase L2 (2-acylglycerophosphotidate, n-C18:1) (LPLIPAL2A181), EC 3.1.1.5
   2-octadec-11-enoyl-sn-glycerol 3-phosphate + Water -> Glycerol 3-phosphate + 2 proton + octadecenoate (n-C18:1)  (cytosol)
   Genes: WP_000487667.1 or EC3003_RS19605

187. Lysophospholipase L2 (2-acylglycerophosphoethanolamine, n-C12:0) (LPLIPAL2E120), EC 3.1.1.5
   2-Acyl-sn-glycero-3-phosphoethanolamine (n-C12:0) + Water -> laurate + sn-Glycero-3-phosphoethanolamine + proton  (cytosol)
   Genes: WP_000487667.1 or EC3003_RS19605

188. Lysophospholipase L2 (2-acylglycerophosphoethanolamine, n-C14:0) (LPLIPAL2E140), EC 3.1.1.5
   2-Acyl-sn-glycero-3-phosphoethanolamine (n-C14:0) + Water -> sn-Glycero-3-phosphoethanolamine + proton + tetradecanoate (n-C14:0)  (cytosol)
   Genes: EC3003_RS19605 or WP_000487667.1

189. Lysophospholipase L2 (2-acylglycerophosphoethanolamine, n-C14:1) (LPLIPAL2E141), EC 3.1.1.5
   2-Acyl-sn-glycero-3-phosphoethanolamine (n-C14:1) + Water -> sn-Glycero-3-phosphoethanolamine + proton + tetradecenoate (n-C14:1)  (cytosol)
   Genes: EC3003_RS19605 or WP_000487667.1

190. Lysophospholipase L2 (2-acylglycerophosphoethanolamine, n-C16:0) (LPLIPAL2E160), EC 3.1.1.5
   2-Acyl-sn-glycero-3-phosphoethanolamine (n-C16:0) + Water -> sn-Glycero-3-phosphoethanolamine + proton + Hexadecanoate (n-C16:0)  (cytosol)
   Genes: WP_000487667.1 or EC3003_RS19605

191. Lysophospholipase L2 (2-acylglycerophosphoethanolamine, n-C16:1) (LPLIPAL2E161), EC 3.1.1.5
   2-Acyl-sn-glycero-3-phosphoethanolamine (n-C16:1) + Water -> sn-Glycero-3-phosphoethanolamine + proton + Hexadecenoate (n-C16:1)  (cytosol)
   Genes: WP_000487667.1 or EC3003_RS19605

192. Lysophospholipase L2 (2-acylglycerophosphoethanolamine, n-C18:0) (LPLIPAL2E180), EC 3.1.1.5
   2-Acyl-sn-glycero-3-phosphoethanolamine (n-C18:0) + Water -> sn-Glycero-3-phosphoethanolamine + proton + octadecanoate (n-C18:0)  (cytosol)
   Genes: EC3003_RS19605 or WP_000487667.1

193. Lysophospholipase L2 (2-acylglycerophosphoethanolamine, n-C18:1) (LPLIPAL2E181), EC 3.1.1.5
   2-Acyl-sn-glycero-3-phosphoethanolamine (n-C18:1) + Water -> sn-Glycero-3-phosphoethanolamine + proton + octadecenoate (n-C18:1)  (cytosol)
   Genes: EC3003_RS19605 or WP_000487667.1

194. Lysophospholipase L2 (2-acylglycerophosphoglycerol, n-C12:0) (LPLIPAL2G120), EC 3.1.1.5
   2-Acyl-sn-glycero-3-phosphoglycerol (n-C12:0) + Water -> laurate + Glycerophosphoglycerol + proton  (cytosol)
   Genes: EC3003_RS19605 or WP_000487667.1

195. Lysophospholipase L2 (2-acylglycerophosphoglycerol, n-C14:0) (LPLIPAL2G140), EC 3.1.1.5
   2-Acyl-sn-glycero-3-phosphoglycerol (n-C14:0) + Water -> Glycerophosphoglycerol + proton + tetradecanoate (n-C14:0)  (cytosol)
   Genes: WP_000487667.1 or EC3003_RS19605

196. Lysophospholipase L2 (2-acylglycerophosphoglycerol, n-C14:1) (LPLIPAL2G141), EC 3.1.1.5
   2-Acyl-sn-glycero-3-phosphoglycerol (n-C14:1) + Water -> Glycerophosphoglycerol + proton + tetradecenoate (n-C14:1)  (cytosol)
   Genes: WP_000487667.1 or EC3003_RS19605

197. Lysophospholipase L2 (2-acylglycerophosphoglycerol, n-C16:0) (LPLIPAL2G160), EC 3.1.1.5
   2-Acyl-sn-glycero-3-phosphoglycerol (n-C16:0) + Water -> Glycerophosphoglycerol + proton + Hexadecanoate (n-C16:0)  (cytosol)
   Genes: EC3003_RS19605 or WP_000487667.1

198. Lysophospholipase L2 (2-acylglycerophosphoglycerol, n-C16:1) (LPLIPAL2G161), EC 3.1.1.5
   2-Acyl-sn-glycero-3-phosphoglycerol (n-C16:1) + Water -> Glycerophosphoglycerol + proton + Hexadecenoate (n-C16:1)  (cytosol)
   Genes: WP_000487667.1 or EC3003_RS19605

199. Lysophospholipase L2 (2-acylglycerophosphoglycerol, n-C18:0) (LPLIPAL2G180), EC 3.1.1.5
   2-Acyl-sn-glycero-3-phosphoglycerol (n-C18:0) + Water -> Glycerophosphoglycerol + proton + octadecanoate (n-C18:0)  (cytosol)
   Genes: WP_000487667.1 or EC3003_RS19605

200. Lysophospholipase L2 (2-acylglycerophosphoglycerol, n-C18:1) (LPLIPAL2G181), EC 3.1.1.5
   2-Acyl-sn-glycero-3-phosphoglycerol (n-C18:1) + Water -> Glycerophosphoglycerol + proton + octadecenoate (n-C18:1)  (cytosol)
   Genes: WP_000487667.1 or EC3003_RS19605

201. Serine-phosphoethanolamine ethanolaminephosphohydrolase (SERPEAPH)
   Water + Serine phosphoethanolamine <-> O-phosphonatoethanaminium(1-) + proton + L-serine  (cytosol)
   Genes: EC3003_RS15720

202. Phosphoethanolamine Cytidyltransferase (PETHCT), EC 2.7.7.14
   CTP + O-phosphonatoethanaminium(1-) + proton -> CDP-ethanolamine(1-) + Diphosphate  (cytosol)
   Genes: EC3003_RS03290

203. Alkyl Acylglycerol Phosphoethanolamine Transferase (AGLPET)
   1-alkyl 2-acylglycerol + CDP-ethanolamine(1-) + proton -> 1-alkyl 2-acylglycerol 3-phosphoethanolamine + CMP + Water  (cytosol)
   Genes: WP_000964131.1 or EC3003_RS00815

204. S-Adenosyl-L-Methionine:Ethanolamine-Phosphate N-Methyltransferase (r0480), EC 2.1.1.103
   S-Adenosyl-L-methionine + O-phosphonatoethanaminium(1-) <-> N-methylethanolaminium phosphate(1-) + S-Adenosyl-L-homocysteine + proton  (cytosol)
   Genes: WP_000139080.1

205. CTP:N-methylethanolamine-phosphate cytidylyltransferase (MEAPCT)
   N-methylethanolaminium phosphate(1-) + CTP + proton <-> CDP-N-methylethanolamine + Diphosphate  (cytosol)
   Genes: EC3003_RS14235 or WP_000246134.1